Xenobiotic tolerance in Pseudomonas putida KT2440
Subsystem of m9-EX_glc_e:3.72-EX_glcn_e:3.72Context_Model (extrevaro/e-merlin), a genome-scale metabolic model of Pseudomonas putida KT2440. It holds 4 reactions and 8 genes.
The model file names no subsystems; reactions are grouped by the subsystem or pathway that their identifiers have in BiGG, VMH, KEGG or MetaCyc, so a group may be only a fragment of its pathway.

1. TNT nitroreductase 4 Hydroxylamino 2 6 dinitrotoluene (TNTR1)
   H+ + 2 Nicotinamide adenine dinucleotide phosphate - reduced + 2 4 6 Trinitrotoluene => 4 Hydroxylamino 2 6 dinitrotoluene + H2O + 2 Nicotinamide adenine dinucleotide phosphate  (cytosol)
   Genes: PP_0920 or PP_1254 or PP_1478 or PP_2486 or PP_2489 or PP_2490 or PP_3173

2. TNT nitroreductase 4 Hydroxylamino 2 6 dinitrotoluene (TNTR1x)
   H+ + 2 Nicotinamide adenine dinucleotide - reduced + 2 4 6 Trinitrotoluene => 4 Hydroxylamino 2 6 dinitrotoluene + H2O + 2 Nicotinamide adenine dinucleotide  (cytosol)
   Genes: PP_2432 or PP_2486

3. TNT nitroreductase 2 Hydroxylamino 4 6 dinitrotoluene (TNTR2)
   H+ + 2 Nicotinamide adenine dinucleotide phosphate - reduced + 2 4 6 Trinitrotoluene => 2 Hydroxylamino 4 6 dinitrotoluene + H2O + 2 Nicotinamide adenine dinucleotide phosphate  (cytosol)
   Genes: PP_0920 or PP_1254 or PP_1478 or PP_2486 or PP_2489 or PP_3173

4. TNT nitroreductase 2 Hydroxylamino 4 6 dinitrotoluene (TNTR2x)
   H+ + 2 Nicotinamide adenine dinucleotide - reduced + 2 4 6 Trinitrotoluene => 2 Hydroxylamino 4 6 dinitrotoluene + H2O + 2 Nicotinamide adenine dinucleotide  (cytosol)
   Genes: PP_2486